One subsystem of Path2Models BMID000000140945, a genome-scale metabolic model of Streptococcus pyogenes M1 GAS: 6 reactions and 16 genes.
The model assigns no subsystems; reactions are grouped by the KEGG pathway of their KEGG reaction, so a group may be only a fragment of its pathway. Arrows are two-way because the pipeline did not curate directions.

reaction | equation | compartment | EC | gene rule | PMID
D-Ribulose-5-phosphate 3-epimerase | D-xylulose 5-phosphate(2-) <-> D-ribulose 5-phosphate(2-) | intracellular | 5.1.3.1 | SPy_0264 or MetaCyc_GJ81_242_MONOMER | -
3-dehydro-L-gulonate-6-phosphate carboxy-lyase | H(+) + 3-dehydro-L-gulonate 6-phosphate <-> L-xylulose 5-phosphate(2-) + CO(2) | intracellular | 4.1.1.85 | SPy_0177 or MetaCyc_GJ81_178_MONOMER | -
L-ribulose-5-phosphate 3-epimerase | L-xylulose 5-phosphate(2-) <-> L-ribulose 5-phosphate(2-) | intracellular | 5.-.-.-, 5.1.3.1, 5.1.3.22 | SPy_0178 or MetaCyc_GJ81_179_MONOMER | -
L-ribulose-5-phosphate 4-epimerase | D-xylulose 5-phosphate(2-) <-> L-ribulose 5-phosphate(2-) | intracellular | 5.1.3.4 | SPy_0179 or MetaCyc_GJ81_180_MONOMER | -
UTP:alpha-D-glucose-1-phosphate uridylyltransferase | H(+) + diphosphate(3-) + UDP-D-glucose(2-) <-> H(+) + UTP (3-) + alpha-D-glucose 1-phosphate(2-) | intracellular | 2.7.7.9 | SPy_0224 or SPy_2202 or MetaCyc_GJ81_211_MONOMER or MetaCyc_GJ81_1796_MONOMER | -
UDP-glucose:NAD+ 6-oxidoreductase | H2O + UDP-D-glucose(2-) + 2 NAD(+) <-> 3 H(+) + 2 NADH(2-) + UDP-alpha-D-glucuronate(3-) | intracellular | 1.1.1.22 | SPy_0542 or SPy_2201 or MetaCyc_GJ81_450_MONOMER or MetaCyc_GJ81_1795_MONOMER | -

Genes: SPy_0264, MetaCyc_GJ81_242_MONOMER, SPy_0177, MetaCyc_GJ81_178_MONOMER, SPy_0179, MetaCyc_GJ81_180_MONOMER, SPy_0178, MetaCyc_GJ81_179_MONOMER, SPy_0224, SPy_2202, MetaCyc_GJ81_211_MONOMER, MetaCyc_GJ81_1796_MONOMER, SPy_0542, SPy_2201, MetaCyc_GJ81_450_MONOMER, MetaCyc_GJ81_1795_MONOMER

Subsystem: Pentose and glucuronate interconversions